Galactose metabolism in Escherichia coli C 34666
Subsystem of AGORA2 Escherichia coli C 34666, a genome-scale metabolic model of Escherichia coli C 34666, version 2.01. It holds 15 reactions and 23 genes.

1. galactose-6-phosphate isomerase, EC 5.3.1.26
   6-Phospho-D-galactose <=> D-Tagatose 6-phosphate  (cytosol)
   Genes: ECC34666_RS22530 or WP_003952340.1

2. Galactitol-1-phosphate dehydrogenase, EC 1.1.1.251
   Galactitol 1-phosphate + NAD+ <=> H+ + NADH + D-Tagatose 6-phosphate  (cytosol)
   Genes: (WP_003956537.1 or ECC34666_RS11920) or (ECC34666_RS11920 or WP_003956537.1)

3. galactonate dehydratase, EC 4.2.1.6
   D-Galactonate => 2-Dehydro-3-deoxy-D-galactonate + H2O  (cytosol)
   Genes: ECC34666_RS03825 or ECC34666_RS03825

4. 2-dehydro-3-deoxygalactonokinase, EC 2.7.1.58
   2-Dehydro-3-deoxy-D-galactonate + ATP => 2-Dehydro-3-deoxy-D-galactonate 6-phosphate + ADP + H+  (cytosol)
   Genes: ECC34666_RS03815

5. 2-dehydro-3-deoxy-6-phosphogalactonate aldolase, EC 4.1.2.21
   2-Dehydro-3-deoxy-D-galactonate 6-phosphate <=> Glyceraldehyde 3-phosphate + Pyruvate  (cytosol)
   Genes: ECC34666_RS03820 or ECC34666_RS07130

6. Tagatose-bisphosphate aldolase, EC 4.1.2.40
   D-Tagatose 1,6-biphosphate <=> Dihydroxyacetone phosphate + Glyceraldehyde 3-phosphate  (cytosol)
   Genes: ECC34666_RS06735

7. galactitol-1-phosphate:NAD+ oxidoreductase
   Galactitol 1-phosphate + NAD+ <=> L-Tagatose 6-phosphate + NADH  (cytosol)
   Genes: WP_003956537.1 or ECC34666_RS11920

8. 3-Ketolactose galactohydrolase
   3-Ketolactose + H2O <=> 3-Keto-beta-D-galactose + beta D-glucose  (cytosol)
   Genes: ECC34666_RS21380 or WP_001371963.1

9. b-galactosidase, EC 3.2.1.23
   H2O + Lactose => D-Galactose + D-glucose  (cytosol)
   Genes: (WP_001371963.1 or ECC34666_RS21380) or (WP_001371963.1 or ECC34666_RS21380)

10. Galactokinase, EC 2.7.1.6
   ATP + D-Galactose => ADP + D-galactopyranose 1-phosphate + H+  (cytosol)
   Genes: WP_000053419.1 or ECC34666_RS19540

11. Galactose-1-Phosphate Uridylyltransferase, EC 2.7.7.10, 2.7.7.64
   D-galactopyranose 1-phosphate + H+ + UTP <=> Diphosphate + UDP-D-galactose(2-)  (cytosol)
   Genes: ECC34666_RS19535 or WP_000191508.1

12. UDPglucose 4-Epimerase, EC 5.1.3.2
   UDPglucose <=> UDP-D-galactose(2-)  (cytosol)
   Genes: ECC34666_RS19530 or WP_001265438.1 or ECC34666_RS12150

13. UDPglucose-Hexose-1-Phosphate Uridylyltransferase, EC 2.7.7.12
   D-galactopyranose 1-phosphate + UDPglucose <=> D-Glucose 1-phosphate + UDP-D-galactose(2-)  (cytosol)

14. UTP-Glucose-1-Phosphate Uridylyltransferase, EC 2.7.7.9
   D-Glucose 1-phosphate + H+ + UTP <=> Diphosphate + UDPglucose  (cytosol)
   Genes: WP_001391750.1 or ECC34666_RS16110 or ECC34666_RS12155 or ECC34666_RS00700

15. 1,4-Lactone hydroxyacylhydrolase
   1,4-Lactone + H2O <=> 4-Hydroxyacid + H+  (cytosol)
   Genes: WP_000635545.1

Genes: ECC34666_RS03815, ECC34666_RS03820, ECC34666_RS07130, ECC34666_RS22530, WP_003952340.1, ECC34666_RS03825, WP_000053419.1, ECC34666_RS19540, ECC34666_RS19535, WP_000191508.1, WP_001391750.1, ECC34666_RS16110, ECC34666_RS12155, ECC34666_RS00700, WP_003956537.1, ECC34666_RS11920, ECC34666_RS21380, WP_001371963.1, WP_000635545.1, ECC34666_RS06735, ECC34666_RS19530, WP_001265438.1, ECC34666_RS12150